# Thiamine metabolism - Hydrogenophaga sp. YM1
KEGG pathway hyy00730
Organism: Hydrogenophaga sp. YM1 (Prokaryotes > Bacteria > Betaproteobacteria > Hydrogenophaga)
The steps and any description are KEGG's general ones. This genome's genes are matched to them by orthology.
Class: Metabolism > Metabolism of cofactors and vitamins

## Thiamine biosynthesis, prokaryotes, AIR (+ DXP/glycine) => TMP/TPP (module M00895, partly present)
(1) Sulfur-carrier protein => Adenylyl-[sulfur-carrier protein]. Reaction R07459. No gene is listed for this step.
(2) Adenylyl-[sulfur-carrier protein] => Thiocarboxy-[sulfur-carrier protein]. Reaction R07461. No gene is listed for this step.
(3) New starting compound: Glycine => Iminoglycine. Glycine + Oxygen <=> Iminoglycine + Hydrogen peroxide (R07463, EC 1.4.3.19). Catalysed by glycine oxidase: JNX00_05790.
(4) 1-Deoxy-D-xylulose 5-phosphate + Iminoglycine + Thiocarboxy-[sulfur-carrier protein] => 2-[(2R,5Z)-2-Carboxy-4-methylthiazol-5(2H)-ylidene]ethyl phosphate. 1-Deoxy-D-xylulose 5-phosphate + Iminoglycine + Thiocarboxy-[sulfur-carrier protein] <=> 2-[(2R,5Z)-2-Carboxy-4-methylthiazol-5(2H)-ylidene]ethyl phosphate + Sulfur-carrier protein + 2 H2O (R10247, EC 2.8.1.10). Catalysed by thiazole synthase: JNX00_05780.
(5) 2-[(2R,5Z)-2-Carboxy-4-methylthiazol-5(2H)-ylidene]ethyl phosphate => 2-(2-Carboxy-4-methylthiazol-5-yl)ethyl phosphate. Reaction R09977. No gene is listed for this step.
(6) New starting compound: Aminoimidazole ribotide => 4-Amino-2-methyl-5-(phosphooxymethyl)pyrimidine. Aminoimidazole ribotide + S-Adenosyl-L-methionine <=> 4-Amino-2-methyl-5-(phosphooxymethyl)pyrimidine + 5'-Deoxyadenosine + L-Methionine + Formate + CO (R03472, EC 4.1.99.17). Catalysed by phosphomethylpyrimidine synthase: thiC (JNX00_05795).
(7) 4-Amino-2-methyl-5-(phosphooxymethyl)pyrimidine => 4-Amino-5-hydroxymethyl-2-methylpyrimidine diphosphate. ATP + 4-Amino-2-methyl-5-(phosphooxymethyl)pyrimidine <=> ADP + 4-Amino-5-hydroxymethyl-2-methylpyrimidine diphosphate (R04509, EC 2.7.4.7). Catalysed by hydroxymethylpyrimidine/phosphomethylpyrimidine kinase: JNX00_16920, thiD (JNX00_18355).
(8) 4-Amino-5-hydroxymethyl-2-methylpyrimidine diphosphate + 2-(2-Carboxy-4-methylthiazol-5-yl)ethyl phosphate => Thiamin monophosphate. Reaction R10712. No gene is listed for this step.
(9) Thiamin monophosphate => Thiamin diphosphate. ATP + Thiamin monophosphate <=> ADP + Thiamin diphosphate (R00617, EC 2.7.4.16). Catalysed by thiamine-monophosphate kinase: thiL (JNX00_01845).

## Further reactions
  Thiamin monophosphate => Thiamine. Thiamin monophosphate + H2O <=> Thiamine + Orthophosphate (R02135, EC 3.1.3.100). Catalysed by ribosome biogenesis GTPase / thiamine phosphate phosphatase: rsgA (JNX00_06470).
  4-Amino-5-hydroxymethyl-2-methylpyrimidine => 4-Amino-2-methyl-5-(phosphooxymethyl)pyrimidine. ATP + 4-Amino-5-hydroxymethyl-2-methylpyrimidine <=> ADP + 4-Amino-2-methyl-5-(phosphooxymethyl)pyrimidine (R03471, EC 2.7.1.49). Catalysed by hydroxymethylpyrimidine/phosphomethylpyrimidine kinase: JNX00_16920, thiD.
  Thiamin diphosphate => Thiamin monophosphate. Thiamin diphosphate + H2O <=> Thiamin monophosphate + Orthophosphate (R00615, EC 3.6.1.-). Catalysed by ribosome biogenesis GTPase / thiamine phosphate phosphatase: rsgA.
  Thiamin diphosphate => Thiamin triphosphate. Thiamin diphosphate + ADP <=> Thiamin triphosphate + AMP (R11319, EC 2.7.4.3). Catalysed by adenylate kinase: adk (JNX00_13195).
  D-Glyceraldehyde 3-phosphate + Pyruvate => 1-Deoxy-D-xylulose 5-phosphate. Pyruvate + D-Glyceraldehyde 3-phosphate <=> 1-Deoxy-D-xylulose 5-phosphate + CO2 (R05636, EC 2.2.1.7). Catalysed by 1-deoxy-D-xylulose-5-phosphate synthase: dxs (JNX00_06820).
  [Enzyme]-cysteine + L-Cysteine => [Enzyme]-S-sulfanylcysteine. [Enzyme]-cysteine + L-Cysteine <=> [Enzyme]-S-sulfanylcysteine + L-Alanine (R07460, EC 2.8.1.7). Catalysed by cysteine desulfurase: JNX00_14995.
